Carbon fixation in photosynthetic organisms in Citrobacter koseri ATCC BAA-895
Subsystem of 290338.8 (emmamglass/ProbioticsAndWomensHealth), a genome-scale metabolic model of Citrobacter koseri ATCC BAA-895. It holds 3 reactions and 9 genes.
The model file names no subsystems; reactions are grouped by the subsystem or pathway that their identifiers have in BiGG, VMH, KEGG or MetaCyc, so a group may be only a fragment of its pathway.
Identifiers like cko:CKO_04309 are KEGG genes, often of other species, which seem to stand in for this genome's matching genes.

1. Transketolase, Putative (rxn31366_c), EC 2.2.1.1
   D-fructose-6-phosphate + Glyceraldehyde3-phosphate <=> D-Xylulose5-phosphate + D-Erythrose4-phosphate  (cytosol)
   Genes: cko:CKO_04309 or cko:CKO_00493 or cko:CKO_00329 or cko:CKO_00492 or apv:Apar_0129

2. Sedoheptulose 1,7-Bisphosphate D-Glyceraldehyde-3-Phosphate-Lyase (rxn31868_c), EC 4.1.2.-, 4.1.2.13
   Glycerone-phosphate + D-Erythrose4-phosphate <=> Sedoheptulose 1,7-bisphosphate  (cytosol)
   Genes: cko:CKO_03797 or cko:CKO_00687 or cko:CKO_04295

3. 5-phosphoribulose kinase (rxn38263_c), EC 2.7.1.19
   ATP + D-Ribulose5-phosphate <=> D-Ribulose 1,5-bisphosphate + ADP + H+  (cytosol)
   Genes: cko:CKO_04773

Genes: cko:CKO_03797, cko:CKO_00687, cko:CKO_04295, cko:CKO_04309, cko:CKO_00493, cko:CKO_00329, cko:CKO_00492, apv:Apar_0129, cko:CKO_04773